One subsystem of KBase model GCF_000195775.1, a genome-scale metabolic model of Rhodopseudomonas palustris CGA009: 11 reactions and 7 genes.
The model file names no subsystems; reactions are grouped by the subsystem or pathway that their identifiers have in BiGG, VMH, KEGG or MetaCyc, so a group may be only a fragment of its pathway.

reaction | equation | compartment | EC | gene rule | PMID
pyridoxine 5'-phosphate synthase | 1-deoxy-D-xylulose5-phosphate + 3-Amino-2-oxopropyl phosphate => 2 H2O + Phosphate + H+ + Pyridoxine phosphate | cytosol | 2.6.99.2 | TX73_RS13760 | -
ATP:pyridoxine 5'-phosphotransferase | ATP + Pyridoxol <=> ADP + H+ + Pyridoxine phosphate | cytosol | 2.7.1.-, 2.7.1.35 | TX73_RS14285 | -
Pyridoxine 5-phosphate:oxygen oxidoreductase (deaminating) | O2 + Pyridoxine phosphate => Pyridoxal phosphate + H2O2 | cytosol | 1.4.3.5 | TX73_RS06110 | -
ATP:pyridoxal 5'-phosphotransferase | ATP + Pyridoxal <=> ADP + Pyridoxal phosphate + H+ | cytosol | 2.7.1.35 | TX73_RS14285 | -
D-erythrose 4-phosphate:NAD+ oxidoreductase | H2O + NAD + D-Erythrose4-phosphate => NADH + 2 H+ + 4-Phosphoerythronate | cytosol | 1.2.1.72 | TX73_RS04850 | -
NAD-dependent threonine 4-phosphate dehydrogenase | NAD + 4-(Phosphonooxy)-threonine <=> NADH + H+ + 2-Amino-3-oxo-4-phosphonooxybutyrate | cytosol | 1.1.1.262 | TX73_RS15635 | -
O-Phospho-4-hydroxy-L-threonine phospho-lyase (adding water) | H2O + 4-(Phosphonooxy)-threonine => Phosphate + 4-Hydroxy-L-threonine | cytosol | 4.2.3.1 | TX73_RS04325 | -
ATP:pyridoxal 5'-phosphotransferase | ATP + PM <=> ADP + H+ + Pyridoxamine phosphate | cytosol | 2.7.1.35 | TX73_RS14285 | -
Pyridoxamine-5'-phosphate:oxygen oxidoreductase (deaminating) | H2O + O2 + Pyridoxamine phosphate => NH3 + Pyridoxal phosphate + H2O2 | cytosol | 1.4.3.5 | TX73_RS06110 | -
O-Phospho-4-hydroxy-L-threonine:2-oxoglutarate aminotransferase | 2-Oxoglutarate + 4-(Phosphonooxy)-threonine <=> L-Glutamate + 2-Oxo-3-hydroxy-4-phosphobutanoate | cytosol | 2.6.1.52 | TX73_RS21975 | -
Pyridoxal 5-phosphate synthase | L-Glutamine + Glyceraldehyde3-phosphate + D-Ribulose5-phosphate => 3 H2O + Phosphate + Pyridoxal phosphate + L-Glutamate + H+ | cytosol | - | - | -

Genes: TX73_RS13760, TX73_RS04850, TX73_RS06110, TX73_RS15635, TX73_RS14285, TX73_RS04325, TX73_RS21975

Subsystem: Vitamin B6 metabolism